Cardiolipin Biosynthesis CL(14:1(9Z)/16:1(9Z)/16:1(9Z)/18:1(11Z)) (SMP0010345, PW011203)

Organism: Saccharomyces cerevisiae
Category: Metabolic

Steps:
1. Hydrogen Ion + Glycerone phosphate + NADPH => NADP + Glycerol 3-phosphate
2. (2E)-Hexadecenoyl-CoA + Glycerol 3-phosphate => Coenzyme A + 1-palmitoylglycerol 3-phosphate; catalyst: Glycerol-3-phosphate O-acyltransferase (GPT2, SCT1)
3. Palmityl-CoA + 1-palmitoylglycerol 3-phosphate => Coenzyme A + PA(14:1(9Z)/16:1(9Z)); catalyst: oleoyl-CoA: lysophosphatidate acyltransferase (LOA1, ALE1, TGL4, SLC1, TGL5)
4. Transport: PA(14:1(9Z)/16:1(9Z)) [Mitochondrial Outer Membrane] => PA(14:1(9Z)/16:1(9Z)) [Inner Membrane]; transporter: Ups1/Mdm35p heterodimer (UPS1, MDM35)
5. Transport: PA(14:1(9Z)/16:1(9Z)) [Endoplasmic Reticulum] => PA(14:1(9Z)/16:1(9Z)) [Mitochondrial Outer Membrane]; transporter: ERMES COMPLEX (MMM1, MDM12, MDM10, MDM34)
6. PA(14:1(9Z)/16:1(9Z)) + Cytidine triphosphate + Hydrogen Ion => CDP-DG(14:1(9Z)/16:1(9Z)) + Pyrophosphate; catalyst: Phosphatidate cytidylyltransferase (CDS1, TAM41); EC 2.7.7.41
7. CDP-DG(14:1(9Z)/16:1(9Z)) + Glycerol 3-phosphate => PGP(14:1(9Z)/16:1(9Z)) + Cytidine monophosphate + Hydrogen Ion; catalyst: CDP-diacylglycerol--glycerol-3-phosphate 3-phosphatidyltransferase (PGS1); EC 2.7.8.5
8. PGP(14:1(9Z)/16:1(9Z)) + Water => PG(14:1(9Z)/16:1(9Z)) + Phosphate; catalyst: Phosphatidylglycerophosphatase GEP4, mitochondrial (GEP4); EC 3.1.3.27
9. PG(14:1(9Z)/16:1(9Z)) + CDP-DG(16:1(9Z)/18:1(11Z)) => Cytidine monophosphate + Hydrogen Ion + CL(14:1(9Z)/16:1(9Z)/16:1(9Z)/18:1(11Z)); catalyst: Cardiolipin synthase (CMP-forming) (CRD1); EC 2.7.8.41
10. CL(14:1(9Z)/16:1(9Z)/16:1(9Z)/18:1(11Z)) => CL(14:1(9Z)/16:1(9Z)/16:1(9Z)/18:1(11Z)) (the change is not specified)
11. CL(14:1(9Z)/16:1(9Z)/16:1(9Z)/18:1(11Z)) => 1-MLCL(0:0/16:0/16:0/16:0); catalyst: lipase Cldp1 (CENPK1137D_3078)
12. 1-MLCL(0:0/16:0/16:0/16:0) => 2-MLCL(16:0/16:0/16:0/0:0)
13. 2-MLCL(16:0/16:0/16:0/0:0) => 2-MLCL(16:0/16:0/16:0/0:0) (the change is not specified)
14. 2-MLCL(16:0/16:0/16:0/0:0) => CL(14:1(9Z)/16:1(9Z)/16:1(9Z)/18:1(11Z)); catalyst: transacylase Taz1p (CENPK1137D_1833)

Proteins:
Glycerol-3-phosphate O-acyltransferase 2 (GPT2, P36148); Glycerol-3-phosphate O-acyltransferase 1 (SCT1, P32784); acyl-CoA:lyso-phospholipid acyltransferase (ALE1, Q08548); Probable 1-acyl-sn-glycerol-3-phosphate acyltransferase (SLC1, P33333); Lipase 4 (TGL4, P36165); Lysophosphatidic acid:oleoyl-CoA acyltransferase 1 (LOA1, Q06508); Lipase 5 (TGL5, Q12043); CDP-diacylglycerol--glycerol-3-phosphate 3-phosphatidyltransferase (PGS1, P25578); Phosphatidate cytidylyltransferase, mitochondrial (TAM41, P53230); Phosphatidylglycerophosphatase GEP4, mitochondrial (GEP4, P38812); Protein UPS1, mitochondrial (UPS1, Q05776); Mitochondrial distribution and morphology protein 34 (MDM34, P53083); Phosphatidate cytidylyltransferase (CDS1, P38221); Mitochondrial distribution and morphology protein 35 (MDM35, O60200); Maintenance of mitochondrial morphology protein 1 (MMM1, P41800); Mitochondrial distribution and morphology protein 10 (MDM10, P18409); Mitochondrial distribution and morphology protein 12 (MDM12, Q92328); Cardiolipin synthase (CMP-forming) (CRD1, Q07560); lipase Cldp1 (CENPK1137D_3078, N1P9W4); transacylase Taz1p (CENPK1137D_1833, N1NWI7)

Metabolites:
(2E)-Hexadecenoyl-CoA; 1-MLCL(0:0/16:0/16:0/16:0); 1-palmitoylglycerol 3-phosphate; 2-MLCL(16:0/16:0/16:0/0:0); CDP-DG(14:1(9Z)/16:1(9Z)); CDP-DG(16:1(9Z)/18:1(11Z)); CL(14:1(9Z)/16:1(9Z)/16:1(9Z)/18:1(11Z)); Coenzyme A; Cytidine monophosphate; Cytidine triphosphate; Glycerol 3-phosphate; Glycerone phosphate; Hydrogen Ion; NADP; NADPH; PA(14:1(9Z)/16:1(9Z)); PG(14:1(9Z)/16:1(9Z)); PGP(14:1(9Z)/16:1(9Z)); Palmityl-CoA; Phosphate; Pyrophosphate; Water

Summary:
The biosynthesis of cardiolipin (CL) begins in the endoplasmic reticulum. Glycerone phosphate interacts with an NADPH resulting in the release of NADP and glycerol 3-phosphate. Glycerol 3-phosphate reacts with glycerol-3-phosphate O-acyltransferase resulting in the release of 1-acyl-sn-glycerol 3-phosphate (lysophosphatidic acid or LysoPA). The resulting compound reacts with an acyl-CoA via lysophosphatidate acyltransferase, resulting in the release of a phosphatidic acid (PA or 1,2-diacyl-sn-glycerol 3-phosphate). Phosphatidic acid is transported to the mitochondrial outer membrane. Once in, it gets transported into the mitochondrial inner membrane. The phosphatidic acid reacts with cytidine triphosphate through a phosphatidate cytidyltransferase resulting in the release of a CDP-diacylglycerol (CDP-DG). The resulting compound reacts with a glycerol 3-phosphate through a CDP-diacylglycerol-glycerol-3-phosphate 3-phosphatidyltransferase resulting in the release of cytidine monophosphate and phosphatidylglycerophosphate (PGP). PGP reacts with phosphatidylglycerophosphatase GEP4 resulting in the release of phosphatidylglycerol (PG). PG reacts with a CDP-DG through a cardiolipin synthase resulting in the release of CL and cytidine monophosphate. Cardiolipin remodelling begins with the removal of an acyl chain to form 1-monolysocardiolipin (1-MLCL) via the lipase Cld1p. This is followed by the enzyme Taz1p transferring an acyl chain from a phospholipid (e.g. phosphatidylcholine) to reform cardiolipin.